D-Glutamine and D-glutamate metabolism in Treponema pallidum subsp. pallidum SS14
Subsystem of 455434.6 (emmamglass/Bacterial_Pathogens_GENRE_Database), a genome-scale metabolic model of Treponema pallidum subsp. pallidum SS14. It holds 3 reactions and 3 genes.
The model file names no subsystems; reactions are grouped by the subsystem or pathway that their identifiers have in BiGG, VMH, KEGG or MetaCyc, so a group may be only a fragment of its pathway.
The model names genes by KEGG entries, such as tpa:TP_0406. These are probably homologs, not this organism's own genes.

1. Glutamate Racemase, EC 5.1.1.3
   L-Glutamate ⇌ D-Glutamate  (cytosol)
   Genes: tpa:TP_0406

2. UDP-N-acetylmuramoyl-L-alanine:D-glutamate ligase(ADP-forming), EC 6.3.2.9
   UDP-N-acetylmuramoyl-L-alanine + ATP + D-Glutamate → UDP-N-acetylmuramoyl-L-alanyl-D-glutamate + ADP + Phosphate + H+  (cytosol)
   Genes: tpa:TP_0903

3. UDP-N-acetylmuramate:L-alanine ligase (ADP-forming), EC 6.3.2.8
   ATP + L-Alanine + UDP-MurNAc → ADP + Phosphate + H+ + UDP-N-acetylmuramoyl-L-alanine  (cytosol)
   Genes: tpa:TP_0341